A KEGG organism pathway
Organism: Bacillus cereus ATCC 14579 (Prokaryotes > Bacteria > Bacilli > Bacillus)
Projected from a reference pathway through KEGG orthologs, so not all of it need apply to this organism.

[Reactions]
  Chloroacetic acid => Glycolate. Chloroacetic acid + H2O <=> Glycolate + Hydrochloric acid (R05287, EC 3.8.1.2). Catalysed by 2-haloacid dehalogenase: BC3334, BC5408.
  4-Chlorocatechol => 5-Chloro-2-hydroxymuconic semialdehyde. 4-Chlorocatechol + Oxygen <=> 5-Chloro-2-hydroxymuconic semialdehyde (R05406, EC 1.13.11.2). Catalysed by catechol 2,3-dioxygenase: BC3532, BC4354.

The pathway described above: Chlorocyclohexane and chlorobenzene degradation - Bacillus cereus ATCC 14579
KEGG pathway bce00361
Class: Metabolism > Xenobiotics biodegradation and metabolism
